SRR9219983.asm1 (Gibbons-Lab/2021_microbiome_course_data): Purine and Pyrimidine Biosynthesis
Organism: an organism or community that the file does not name
27 reactions and 33 genes.
The model file names no subsystems; reactions are grouped by the subsystem or pathway that their identifiers have in BiGG, VMH, KEGG or MetaCyc, so a group may be only a fragment of its pathway.

- L-Aspartate + GTP + IMP → N6-(1,2-Dicarboxyethyl)-AMP + GDP + 2 H+ + Phosphate in the cytosol. Adenylosuccinate synthase (EC 6.3.4.4), encoded by k141_126_3 or k141_3_16.
- N6-(1,2-Dicarboxyethyl)-AMP ⇌ AMP + Fumarate in the cytosol. Adenylsuccinate lyase (EC 4.3.2.2), encoded by k141_172_12.
- (S)-2-[5-Amino-1-(5-phospho-D-ribosyl)imidazole-4-carboxamido]succinate ⇌ 5-Amino-1-(5-Phospho-D-ribosyl)imidazole-4-carboxamide + Fumarate in the cytosol. Adenylosuccinate lyase (EC 4.3.2.2), encoded by k141_172_12.
- 10-Formyltetrahydrofolate + 5-Amino-1-(5-Phospho-D-ribosyl)imidazole-4-carboxamide ⇌ 5-Formamido-1-(5-phospho-D-ribosyl)imidazole-4-carboxamide + 5,6,7,8-Tetrahydrofolate in the cytosol. Phosphoribosylaminoimidazolecarboxamide formyltransferase (EC 2.1.2.3), encoded by k141_152_48.
- H2O + IMP ⇌ 5-Formamido-1-(5-phospho-D-ribosyl)imidazole-4-carboxamide in the cytosol. IMP cyclohydrolase (EC 2.1.2.3, 3.5.4.10), encoded by k141_152_48.
- 10-Formyltetrahydrofolate + N1-(5-Phospho-D-ribosyl)glycinamide ⇌ N2-Formyl-N1-(5-phospho-D-ribosyl)glycinamide + H+ + 5,6,7,8-Tetrahydrofolate in the cytosol. Phosphoribosylglycinamide formyltransferase (EC 2.1.2.2), encoded by k141_152_47 or k141_152_49.
- ATP + N2-Formyl-N1-(5-phospho-D-ribosyl)glycinamide + L-Glutamine + H2O → ADP + 2-(Formamido)-N1-(5-phospho-D-ribosyl)acetamidine + L-Glutamate + 2 H+ + Phosphate in the cytosol. Phosphoribosylformylglycinamidine synthase (EC 6.3.5.3), encoded by k141_152_42.
- ATP + 2-(Formamido)-N1-(5-phospho-D-ribosyl)acetamidine → ADP + 5-amino-1-(5-phospho-D-ribosyl)imidazole + H+ + Phosphate in the cytosol. Phosphoribosylaminoimidazole synthase (EC 6.3.3.1), encoded by k141_152_46 or k141_152_49.
- 5-amino-1-(5-phospho-D-ribosyl)imidazole + ATP + Bicarbonate → 5-phosphoribosyl-5-carboxyaminoimidazole + ADP + H+ + Phosphate in the cytosol. Phosphoribosylaminoimidazole carboxylase (EC 6.3.4.18), encoded by k141_152_43 or k141_88_39.
- 5-amino-1-(5-phospho-D-ribosyl)imidazole-4-carboxylate ⇌ 5-phosphoribosyl-5-carboxyaminoimidazole in the cytosol. Phosphoribosylaminoimidazole carboxylase (mutase rxn) (EC 5.4.99.18), encoded by k141_152_43 or k141_88_39.
- L-Aspartate + Carbamoyl phosphate → N-Carbamoyl-L-aspartate + H+ + Phosphate in the cytosol. Aspartate carbamoyltransferase (EC 2.1.3.2), encoded by k141_167_22 or k141_202_40 or (k141_202_40 and k141_202_41).
- (S)-Dihydroorotate + H2O ⇌ N-Carbamoyl-L-aspartate + H+ in the cytosol. Dihydroorotase (EC 3.5.2.3), encoded by k141_192_60 or k141_202_40 or k141_202_42.
- ATP + L-Glutamine + H2O + UTP → ADP + CTP + L-Glutamate + 2 H+ + Phosphate in the cytosol. CTP synthase (glutamine) (EC 6.3.4.2), encoded by k141_41_26.
- (S)-Dihydroorotate + Ubiquinone-8 → Orotate + Ubiquinol-8 in the cytosol. Dihydoorotic acid dehydrogenase (quinone8), encoded by k141_202_44 or (k141_11_22 and k141_202_44) or (k141_202_44 and k141_202_45).
- Orotidine 5'-phosphate + Diphosphate ⇌ Orotate + 5-Phospho-alpha-D-ribose 1-diphosphate in the cytosol. Orotate phosphoribosyltransferase (EC 2.4.2.10), encoded by k141_202_46 or k141_204_53.
- L-Glutamine + H2O + 5-Phospho-alpha-D-ribose 1-diphosphate → L-Glutamate + Diphosphate + 5-Phospho-beta-D-ribosylamine in the cytosol. Glutamine phosphoribosyldiphosphate amidotransferase (EC 2.4.2.14), encoded by k141_152_45.
- ATP + Glycine + 5-Phospho-beta-D-ribosylamine ⇌ ADP + N1-(5-Phospho-D-ribosyl)glycinamide + H+ + Phosphate in the cytosol. Phosphoribosylglycinamide synthase (EC 6.3.4.13), encoded by k141_152_49.
- ATP + Formate + N1-(5-Phospho-D-ribosyl)glycinamide → ADP + N2-Formyl-N1-(5-phospho-D-ribosyl)glycinamide + H+ + Phosphate in the cytosol. GAR transformylase-T (EC 2.1.2.-), encoded by k141_152_47.
- (S)-Dihydroorotate + Menaquinone 8 → Menaquinol 8 + Orotate in the cytosol. Dihydroorotic acid (menaquinone-8), encoded by k141_202_45 or (k141_202_44 and k141_202_45).
- (S)-Dihydroorotate + O2 → Hydrogen peroxide + Orotate in the cytosol. Dihydoorotic acid dehydrogenase  irreversible (EC 1.3.99.11), encoded by k141_202_45.
- H2O + IMP + NAD+ → H+ + NADH + Xanthosine 5'-phosphate in the cytosol. IMP dehydrogenase (EC 1.1.1.205), encoded by k141_130_34 or k141_222_8 or k141_6_7.
- ATP + Ammonium + Xanthosine 5'-phosphate → AMP + GMP + 2 H+ + Diphosphate in the cytosol. GMP synthase (EC 6.3.5.2), encoded by k141_222_9.
- DATP + GMP ⇌ DADP + GDP in the cytosol. Guanylate kinase  GMPdATP (EC 2.7.4.8), encoded by k141_211_22.
- ATP + L-Glutamine + H2O + Xanthosine 5'-phosphate → AMP + L-Glutamate + GMP + 2 H+ + Diphosphate in the cytosol. GMP synthase (EC 6.3.5.2), encoded by k141_222_9.
- H+ + Orotidine 5'-phosphate → CO2 + UMP in the cytosol. Orotidine-5'-phosphate decarboxylase (EC 4.1.1.23), encoded by k141_202_43.
- 5-amino-1-(5-phospho-D-ribosyl)imidazole-4-carboxylate + L-Aspartate + ATP → (S)-2-[5-Amino-1-(5-phospho-D-ribosyl)imidazole-4-carboxamido]succinate + ADP + H+ + Phosphate in the cytosol. Phosphoribosylaminoimidazolesuccinocarboxamide synthase (EC 6.3.2.6), encoded by k141_152_44.
- Alpha-D-Ribose 5-phosphate + Uracil ⇌ H2O + Pseudouridine 5 phosphate in the cytosol. YUMP synthetase, encoded by k141_172_28 or k141_204_108 or (k141_204_108 and k141_222_22 and k141_6_64).